Cardiolipin Biosynthesis CL(22:5(4Z,7Z,10Z,13Z,16Z)/18:2(9Z,12Z)/18:2(9Z,12Z)/18:1(9Z)) (SMP0072354, PW073370)

Organism: Mus musculus
Category: Metabolic

Summary:
Cardiolipin (CL) is an important component of the inner mitochondrial membrane where it constitutes about 20% of the total lipid composition. It is essential for the optimal function of numerous enzymes that are involved in mitochondrial energy metabolism (Wikipedia). Cardiolipin biosynthesis occurs mainly in the mitochondria, but there also exists an alternative synthesis route for CDP-diacylglycerol that takes place in the endoplasmic reticulum. This second route may supplement this pathway. All membrane-localized enzymes are coloured dark green in the image. First, dihydroxyacetone phosphate (or glycerone phosphate) from glycolysis is used by the cytosolic enzyme glycerol-3-phosphate dehydrogenase [NAD(+)] to synthesize sn-glycerol 3-phosphate. Second, the mitochondrial outer membrane enzyme glycerol-3-phosphate acyltransferase esterifies an acyl-group to the sn-1 position of sn-glycerol 3-phosphate to form 1-acyl-sn-glycerol 3-phosphate (lysophosphatidic acid or LPA). Third, the enzyme 1-acyl-sn-glycerol-3-phosphate acyltransferase converts LPA into phosphatidic acid (PA or 1,2-diacyl-sn-glycerol 3-phosphate) by esterifying an acyl-group to the sn-2 position of the glycerol backbone. PA is then transferred to the inner mitochondrial membrane to continue cardiolipin synthesis. Fourth, magnesium-dependent phosphatidate cytidylyltransferase catalyzes the conversion of PA into CDP-diacylglycerol. Fifth, CDP-diacylglycerol--glycerol-3-phosphate 3-phosphatidyltransferase synthesizes phosphatidylglycerophosphate (PGP). Sixth, phosphatidylglycerophosphatase and protein-tyrosine phosphatase dephosphorylates PGP to form phosphatidylglycerol (PG). Last, cardiolipin synthase catalyzes the synthesis of cardiolipin by transferring a phosphatidyl group from a second CDP-diacylglycerol to PG. It requires a divalent metal cation cofactor.

Proteins:
Glycerol-3-phosphate acyltransferase 1, mitochondrial (Gpam, Q61586); Phosphatidylglycerophosphatase and protein-tyrosine phosphatase 1 (Ptpmt1, Q66GT5); CDP-diacylglycerol--glycerol-3-phosphate 3-phosphatidyltransferase, mitochondrial (Pgs1, Q8BHF7); Phosphatidate cytidylyltransferase 2 (Cds2, Q99L43); 1-acyl-sn-glycerol-3-phosphate acyltransferase epsilon (Agpat5, Q9D1E8); Cardiolipin synthase (CMP-forming) (Crls1, Q80ZM8); Glycerol-3-phosphate dehydrogenase [NAD(+)], cytoplasmic (Gpd1, P13707)

Metabolites:
CDP-DG(18:2(9Z,12Z)/18:1(9Z)); CDP-DG(22:5(4Z,7Z,10Z,13Z,16Z)/18:2(9Z,12Z)); CL(22:5(4Z,7Z,10Z,13Z,16Z)/18:2(9Z,12Z)/18:2(9Z,12Z)/18:1(9Z)); Coenzyme A; Cytidine monophosphate; Cytidine triphosphate; Dihydroxyacetone phosphate; Glycerol 3-phosphate; Hydrogen Ion; LPA(22:5(4Z,7Z,10Z,13Z,16Z)/0:0); Linoleoyl-CoA; NAD; NADH; Osbondoyl-CoA; PA(22:5(4Z,7Z,10Z,13Z,16Z)/18:2(9Z,12Z)); PG(22:5(4Z,7Z,10Z,13Z,16Z)/18:2(9Z,12Z)); PGP(22:5(4Z,7Z,10Z,13Z,16Z)/18:2(9Z,12Z)); Phosphate; Pyrophosphate; Water

Reactions:
1. NADH + Dihydroxyacetone phosphate + Hydrogen Ion => NAD + Glycerol 3-phosphate; catalysed by Glycerol-3-phosphate dehydrogenase [NAD(+)], cytoplasmic (Gpd1)
2. Osbondoyl-CoA + Glycerol 3-phosphate => Coenzyme A + LPA(22:5(4Z,7Z,10Z,13Z,16Z)/0:0); catalysed by Glycerol-3-phosphate acyltransferase 1, mitochondrial (Gpam)
3. Linoleoyl-CoA + LPA(22:5(4Z,7Z,10Z,13Z,16Z)/0:0) => PA(22:5(4Z,7Z,10Z,13Z,16Z)/18:2(9Z,12Z)) + Coenzyme A; catalysed by 1-acyl-sn-glycerol-3-phosphate acyltransferase epsilon (Agpat5)
4. Transport: PA(22:5(4Z,7Z,10Z,13Z,16Z)/18:2(9Z,12Z)) [Mitochondrial Outer Membrane] => PA(22:5(4Z,7Z,10Z,13Z,16Z)/18:2(9Z,12Z)) [Mitochondrial Inner Membrane]
5. PA(22:5(4Z,7Z,10Z,13Z,16Z)/18:2(9Z,12Z)) + Cytidine triphosphate => CDP-DG(22:5(4Z,7Z,10Z,13Z,16Z)/18:2(9Z,12Z)) + Pyrophosphate; catalysed by Phosphatidate cytidylyltransferase 2 (Cds2); EC 2.7.7.41
6. CDP-DG(22:5(4Z,7Z,10Z,13Z,16Z)/18:2(9Z,12Z)) + Glycerol 3-phosphate => Cytidine monophosphate + PGP(22:5(4Z,7Z,10Z,13Z,16Z)/18:2(9Z,12Z)); catalysed by CDP-diacylglycerol--glycerol-3-phosphate 3-phosphatidyltransferase, mitochondrial (Pgs1); EC 2.7.8.5
7. Water + PGP(22:5(4Z,7Z,10Z,13Z,16Z)/18:2(9Z,12Z)) => PG(22:5(4Z,7Z,10Z,13Z,16Z)/18:2(9Z,12Z)) + Phosphate; catalysed by Phosphatidylglycerophosphatase and protein-tyrosine phosphatase 1 (Ptpmt1)
8. CDP-DG(18:2(9Z,12Z)/18:1(9Z)) + PG(22:5(4Z,7Z,10Z,13Z,16Z)/18:2(9Z,12Z)) => Cytidine monophosphate + CL(22:5(4Z,7Z,10Z,13Z,16Z)/18:2(9Z,12Z)/18:2(9Z,12Z)/18:1(9Z)); catalysed by Cardiolipin synthase (CMP-forming) (Crls1)

Linked pathways:
Glycolysis via Dihydroxyacetone phosphate